Terpenoid backbone biosynthesis in Helicobacter pylori Hp P 11
Subsystem of AGORA2 Helicobacter pylori Hp P 11, a genome-scale metabolic model of Helicobacter pylori Hp P 11, version 2.01. It holds 14 reactions and 9 genes.
Reactions are grouped by the subsystem they have in other AGORA2 strains.

reaction | equation | compartment | EC | gene rule | PMID
1-deoxy-D-xylulose 5-phosphate synthase | Glyceraldehyde 3-phosphate + proton + Pyruvate => Carbon dioxide + 1-deoxy-D-xylulose 5-phosphate | cytoplasm | 4.1.3.37 | 992078.3.405.peg | -
1-deoxy-D-xylulose reductoisomerase, reversible | 1-deoxy-D-xylulose 5-phosphate + proton + Nicotinamide adenine dinucleotide phosphate - reduced <=> 2-C-methyl-D-erythritol 4-phosphate + Nicotinamide adenine dinucleotide phosphate | cytoplasm | 1.1.1.267 | AYS06_RS01285 or WP_000260842.1 | -
2-C-methyl-D-erythritol 4-phosphate cytidylyltransferase | 2-C-methyl-D-erythritol 4-phosphate + CTP + proton => 4-(cytidine 5-diphospho)-2-C-methyl-D-erythritol + Diphosphate | cytoplasm | 2.7.7.60 | AYS06_RS02335 | -
4-(cytidine 5-diphospho)-2-C-methyl-D-erythritol kinase | 4-(cytidine 5-diphospho)-2-C-methyl-D-erythritol + ATP => 2-phospho-4-(cytidine 5-diphospho)-2-C-methyl-D-erythritol + ADP + proton | cytoplasm | 2.7.1.148 | AYS06_RS06480 | -
2-C-methyl-D-erythritol 2,4-cyclodiphosphate synthase | 2-phospho-4-(cytidine 5-diphospho)-2-C-methyl-D-erythritol => 2-C-methyl-D-erythritol 2,4-cyclodiphosphate + CMP | cytoplasm | 4.6.1.12 | AYS06_RS02335 | -
2C-methyl-D-erythritol 2,4 cyclodiphosphate dehydratase | 2-C-methyl-D-erythritol 2,4-cyclodiphosphate + Nicotinamide adenine dinucleotide - reduced => 1-hydroxy-2-methyl-2-(E)-butenyl 4-diphosphate + Water + Nicotinamide adenine dinucleotide | cytoplasm | 1.17.7.1 | AYS06_RS04410 | -
1-hydroxy-2-methyl-2-(E)-butenyl 4-diphosphate reductase (dmpp) | 1-hydroxy-2-methyl-2-(E)-butenyl 4-diphosphate + proton + Nicotinamide adenine dinucleotide - reduced => Dimethylallyl diphosphate + Water + Nicotinamide adenine dinucleotide | cytoplasm | 1.17.1.2 | WP_000403562.1 or AYS06_RS02610 | -
4-hydroxy-3-methylbut-2-enyl diphosphate reductase (NADP), reversible | 1-hydroxy-2-methyl-2-(E)-butenyl 4-diphosphate + proton + Nicotinamide adenine dinucleotide phosphate - reduced <=> Dimethylallyl diphosphate + Water + Nicotinamide adenine dinucleotide phosphate | cytoplasm | 1.17.1.2 | AYS06_RS02610 or WP_000403562.1 | -
dimethylallyl-diphosphate:leachianone-G 2-dimethylallyltransferase | Dimethylallyl diphosphate + Leachianone G <=> Diphosphate + Sophoraflavanone G | cytoplasm | - | AYS06_RS07765 | -
1-hydroxy-2-methyl-2-(E)-butenyl 4-diphosphate reductase (ipdp) | 1-hydroxy-2-methyl-2-(E)-butenyl 4-diphosphate + proton + Nicotinamide adenine dinucleotide - reduced => Water + Isopentenyl diphosphate + Nicotinamide adenine dinucleotide | cytoplasm | 1.17.1.2 | AYS06_RS02610 or WP_000403562.1 | -
all-trans-Heptaprenyltransferase | all-trans-Heptaprenyl diphosphate + Isopentenyl diphosphate => all-trans-Octaprenyl diphosphate + Diphosphate | cytoplasm | 2.5.1.90 | - | -
trans-hexaprenyltranstransferase | all-trans-Hexaprenyl diphosphate + Isopentenyl diphosphate => all-trans-Heptaprenyl diphosphate + Diphosphate | cytoplasm | 2.5.1.30 | - | -
Hexaprenyl-pyrophosphate-synthase | Farnesyl diphosphate + 3 Isopentenyl diphosphate => all-trans-Hexaprenyl diphosphate + 3 Diphosphate | cytoplasm | 2.5.1.83 | - | -
isopentenyl-diphosphateNAD(P)+ oxidoreductase | 1-hydroxy-2-methyl-2-(E)-butenyl 4-diphosphate + proton + Nicotinamide adenine dinucleotide phosphate - reduced => Water + Isopentenyl diphosphate + Nicotinamide adenine dinucleotide phosphate | cytoplasm | 1.17.1.2 | AYS06_RS02610 or WP_000403562.1 | -